AGORA2 Helicobacter pylori HUP B14, a genome-scale metabolic model of Helicobacter pylori HUP B14: subsystems with one or two reactions
Reactions are grouped by the subsystem they have in other AGORA2 strains.

- 2-Dehydro-3-deoxy-L-pentonate → 2,5-Dioxopentanoate + H2O in the cytoplasm. 2-Dehydro-3-deoxy-L-arabinonate hydro-lyase (EC 4.2.1.43), encoded by WP_000659798.1 or HPB14_RS00235.
- L-gulono-1,4-lactone + H2O ⇌ L-gulonate + H+ in the cytoplasm. L-Gulono-1,4-lactone lactonohydrolase, encoded by WP_000173972.1.
Subsystem: Ascorbate and aldarate metabolism

- 2-Hydroxymuconate ⇌ 4-Oxalocrotonate in the cytoplasm. 4-oxalocrotonate tautomerase (EC 5.3.2.6), encoded by HPB14_RS04490.
Subsystem: Benzoate degradation

- 2-Oxoglutarate + H+ + NADH ⇌ 2-hydroxyglutarate + NAD+ in the cytoplasm. 2-hydroxyglutarate dehydrogenase (EC 1.1.99.2), encoded by WP_000285160.1 or HPB14_RS00490.
Subsystem: Butanoate metabolism

- ATP + Dimethylallyl diphosphate + H+ ⇌ Isopentenyladenosine-5-triphosphate + Diphosphate in the cytoplasm. 2-Isopentenyl-diphosphate:ATP delta2-isopentenyltransferase, encoded by WP_000636028.1 or HPB14_RS05865.
- ADP + Dimethylallyl diphosphate + H+ ⇌ Isopnetenyladenosine-5-diphosphate + Diphosphate in the cytoplasm. 2-Isopentenyl-diphosphate:ADP delta2-isopentenyltransferase, encoded by WP_000636028.1 or HPB14_RS05865.
Subsystem: Zeatin biosynthesis

- 3-hydroxypropanoyl-CoA(4-) ⇌ H2O + acryloyl-CoA(4-) in the cytoplasm. 3-Hydroxypropionyl-CoA hydro-lyase, encoded by WP_001124067.1 or HPB14_RS05155.
Subsystem: Carbon fixation pathways in prokaryotes

- 4-hydroxybenzoate + H+ ⇌ CO2 + Phenol in the cytoplasm. 4 hydroxybenzoate carboxy lyase phenol forming, encoded by WP_000226201.1.
- Benzamide + H2O → benzoate + Ammonium in the cytoplasm. Acylamide aminohydrolase (EC 3.5.1.4), encoded by HPB14_RS01460.
Subsystem: Aminobenzoate degradation

- Apigenin 7-O-beta-D-glucoside + UDP-apiose ⇌ Apigenin 7-O-[beta-D-apiosyl-(1->2)-beta-D-glucoside] + H+ + UDP in the cytoplasm. UDP-apiose:apigenin 7-O-beta-D-glucoside 2-O-beta-D-apiofuranosyltransferase, encoded by HPB14_RS01395.
Subsystem: Plant polysaccharide degradation

- Acetyl-CoA + cortisol ⇌ CoA + Hydrocortisone acetate in the cytoplasm. Acetyl-CoA:cortisol O-acetyltransferase, encoded by WP_000886319.1.
Subsystem: Steroid metabolism

- Adenine + 5-Phospho-alpha-D-ribose 1-diphosphate → AMP + Diphosphate in the cytoplasm. Adenine Phosphoribosyltransferase (EC 2.4.2.7, 2.4.2.8), encoded by WP_001006106.1 or HPB14_RS03815.
- Guanine + 5-Phospho-alpha-D-ribose 1-diphosphate → GMP + Diphosphate in the cytoplasm. Guanine Phosphoribosyltransferase (EC 2.4.2.22, 2.4.2.7, 2.4.2.8), encoded by HPB14_RS03000.
Subsystem: Nucleotide salvage pathway

- Biuret + H2O ⇌ Allophanate + Ammonium in the cytoplasm. biuret amidohydrolase, encoded by HPB14_RS02715 or WP_001185803.1.
- Biuret + H2O + H+ ⇌ CO2 + Ammonium + Urea in the cytoplasm. Biuret amidohydrolase, encoded by HPB14_RS02715 or WP_001185803.1.
Subsystem: Atrazine degradation

- Benzamide [extracellular] ⇌ Benzamide [periplasm]. Benzamide diffusion extracellular to periplasm, no gene assigned.
Subsystem: Transport, extracellular

- (3S)-Citryl-CoA ⇌ Acetyl-CoA + H+ + Oxaloacetate in the cytoplasm. (3S)-citryl-CoA oxaloacetate-lyase (acetyl-CoA-forming), encoded by WP_000208793.1 or HPB14_RS01455.
Subsystem: C5-branched dibasic acid metabolism

- 2 Ferrocytochrome C + Hydrogen peroxide + 2 H+ → 2 Ferricytochrome c + 2 H2O in the cytoplasm. Cytochrome c peroxidase (EC 1.11.1.5), encoded by WP_014658495.1.
- H2O + Diphosphate → H+ + 2 phosphate in the cytoplasm. Inorganic Diphosphatase (EC 3.6.1.1), encoded by WP_001047002.1 or HPB14_RS03570.
Subsystem: Oxidative phosphorylation

- (R)-5-Diphosphomevalonate + ATP → ADP + CO2 + Isopentenyl diphosphate + phosphate in the cytoplasm. Diphosphomevalonate Decarboxylase, Cytosol, encoded by WP_014658472.1.
- Farnesyl diphosphate ⇌ alpha-Farnesene + Diphosphate in the cytoplasm. (2E,6E)-farnesyl-diphosphate diphosphate-lyase(alpha-farnesene-forming), encoded by HPB14_RS03355 or WP_001093963.1.
Subsystem: Squalene and cholesterol synthesis

- L-Glutamyl-tRNA(Glu) + H+ + NADPH → L-Glutamate 1-semialdehyde + NADP+ + tRNA (Glu) in the cytoplasm. glutamyl-tRNA reductase (EC 1.2.1.70), encoded by HPB14_RS01185 or WP_000418302.1.
- ATP + L-glutamate + tRNA (Glu) → AMP + L-Glutamyl-tRNA(Glu) + Diphosphate in the cytoplasm. Glutamyl-tRNA synthetase (EC 6.1.1.17), encoded by HPB14_RS02225.
Subsystem: tRNA Charging

- glycolate + O2 → glyoxylate + Hydrogen peroxide in the cytoplasm. Glycolate oxidase (EC 1.1.3.15), encoded by HPB14_RS04165.
- O2 + (S)-2-Hydroxy acid ⇌ 2-Oxocarboxylate + Hydrogen peroxide in the cytoplasm. (S)-2-Hydroxy-acid:oxygen 2-oxidoreductase, encoded by HPB14_RS04165.
Subsystem: Glyoxylate and dicarboxylate metabolism

- H2O + NAD+ + trans-Citral ⇌ Geranic acid + 2 H+ + NADH in the cytoplasm. geranial:NAD+ oxidoreductase, encoded by WP_000860856.1 or HPB14_RS05635.
Subsystem: Geraniol degradation

- H2O + sphingomyelin betaine → choline phosphate(1-) + N-acylsphingosine + H+ in the cytoplasm. Sphingomyelin Phosphodiesterase (EC 3.1.4.12), encoded by HPB14_RS00530 or WP_001228613.1.
Subsystem: Sphingolipid metabolism

- H2O + selenomethionine ⇌ 2-Oxobutanoate + Methaneselenol + Ammonium in the cytoplasm. Cystathionine Gamma-Lyase (EC 4.4.1.1), encoded by 1163743.3.110.peg.
- Selenohomocysteine + L-serine → H2O + Selenocystathionine in the cytoplasm. Selanocystathionine Beta-Synthase (EC 4.2.1.22), encoded by HPB14_RS00545.
Subsystem: Selenoamino acid metabolism

- H2O + Indole-3-acetamide → indole-3-acetate + Ammonium in the cytoplasm. iad[c] amidohydrolase (EC 3.5.1.4), encoded by HPB14_RS01460.
- 4-Imidazolone-5-propanoate + H2O → N-Formimidoyl-L-glutamate + H+ in the cytoplasm. Imidazolonepropionase (EC 3.5.2.7), encoded by HPB14_RS07365 or WP_000604461.1.
Subsystem: Histidine metabolism

- L-cysteate(1-) + H+ → CO2 + Taurine in the cytoplasm. 3-Sulfoalanine Carboxy-Lyase (EC 4.1.1.15, 4.1.1.29), encoded by HPB14_RS04800 or WP_001158567.1.
- L-arginine + Taurine ⇌ Ornithine + Taurocyamine in the cytoplasm. L-arginine:taurine amidinotransferase, encoded by WP_001155008.1 or HPB14_RS07145.
Subsystem: Taurine and hypotaurine metabolism

- Protein serine ⇌ [Protein]-D-serine in the cytoplasm. [Protein]-L-serine epimerase, encoded by HPB14_RS03925 or WP_000690345.1.
Subsystem: Histone phosphorylation

- cis-2-Methyl-5-isopropylhexa-2,5-dienal + H2O + NAD+ ⇌ cis-2-Methyl-5-isopropylhexa-2,5-dienoic acid + 2 H+ + NADH in the cytoplasm. cis-2-Methyl-5-isopropylhexa-2,5-dienal dehydrogenase, encoded by WP_000860856.1 or HPB14_RS05635.
- H2O + NAD+ + trans-2-Methyl-5-isopropylhexa-2,5-dienal ⇌ 2 H+ + NADH + trans-2-Methyl-5-isopropylhexa-2,5-dienoic acid in the cytoplasm. trans-2-Methyl-5-isopropylhexa-2,5-dienal dehydrogenase, encoded by HPB14_RS05635 or WP_000860856.1.
Subsystem: Limonene and pinene degradation

- 2-Methylnaphthalene + Fumarate → Naphthyl-2-methyl-succinic acid in the cytoplasm. Spore photoproduct lyase (EC 4.1.99.-), encoded by WP_000601449.1.
Subsystem: Naphthalene degradation

- (Z)-Phenylacetaldehyde oxime ⇌ Benzyl cyanide + H2O in the cytoplasm. (Z)-phenylacetaldehyde-oxime hydro-lyase, encoded by HPB14_RS04575 or WP_000917989.1.
Subsystem: Cyanoamino acid metabolism

- NAD+ + All-trans-Retinol ⇌ H+ + NADH + All-trans-Retinal in the cytoplasm. Retinol Dehydrogenase (All-Trans) (EC 1.1.1.1, 1.1.1.105), encoded by HPB14_RS05175.
- All-trans-Retinol ⇌ 11-cis-retinol in the cytoplasm. Retinol Isomerase (11-Cis) (EC 5.2.1.7), encoded by WP_000161033.1.
Subsystem: Vitamin A metabolism

- 2 Sucrose ⇌ 1F-beta-D-Fructosylsucrose + D-glucose in the cytoplasm. Sucrose:sucrose 1F-beta-D-fructosyltransferase, encoded by WP_000559424.1.
Subsystem: Starch and sucrose metabolism

- S-Adenosyl-L-methionine + Phospholipid olefinic fatty acid ⇌ S-Adenosyl-L-homocysteine + H+ + Phospholipid methylene fatty acid in the cytoplasm. S-Adenosyl-L-methionine:unsaturated-phospholipid methyltransferase, encoded by HPB14_RS07085.
Subsystem: Isoquinoline alkaloid biosynthesis

- H2O + Peptide-L-methionine + Oxidized thioredoxin ⇌ Peptide-L-methionine (R)-S-oxide + Reduced thioredoxin in the cytoplasm. Peptide-methionine thioredoxin-disulfide S-oxidoreductase, encoded by HPB14_RS01110 or WP_000866629.1.
Subsystem: Others

- N-[(R)-pantothenoyl]-L-cysteinate + ATP ⇌ N-((R)-4-Phosphopantothenoyl)-L-cysteine + ADP + H+ in the cytoplasm. ATP:Pantothenate 4-Phosphotransferase (EC 2.7.1.33), encoded by WP_041199432.1.
Subsystem: CoA catabolism

- NAD+ + 5beta-cholestane-3alpha,7alpha,26-triol ⇌ H+ + NADH + 3alpha,7alpha-dihydroxy-5beta-cholestan-26-al in the cytoplasm. Alcohol Dehydrogenase Bile Acid Biosynthesis, encoded by HPB14_RS05175.
Subsystem: Bile acid synthesis